Biotin metabolism in Fusobacterium mortiferum (metagenomic species pangenome msp_0338)
Subsystem of Gut microbiome atlas model msp_0338, a genome-scale metabolic model of Fusobacterium mortiferum (metagenomic species pangenome msp_0338). It holds 5 reactions.
The model file names no subsystems; reactions are grouped by the subsystem or pathway that their identifiers have in BiGG, VMH, KEGG or MetaCyc, so a group may be only a fragment of its pathway.

1. Biotin:CoA ligase (AMP-forming), EC 6.2.1.11, 6.3.4.9, 6.3.4.10, 6.3.4.11, 6.3.4.15
   PPi + Biotinyl-5-AMP -> ATP + H+ + BIOT  (cytosol)

2. 7,8-Diaminononanoate:carbon-dioxide cyclo-ligase, EC 6.3.3.3
   ATP + CO2 + 7-8-Diaminononanoate -> ADP + Phosphate + 3 H+ + Dethiobiotin  (cytosol)

3. 6-Carboxyhexanoyl-CoA:L-alanine C-carboxyhexanoyltransferase, EC 2.3.1.47
   L-Alanine + H+ + Pimeloyl-CoA -> CoA + CO2 + 8-Amino-7-oxononanoate  (cytosol)

4. S-Adenosyl-L-methionine:8-amino-7-oxononanoate aminotransferase, EC 2.6.1.62
   7-8-Diaminononanoate + S-Adenosyl-4-methylthio-2-oxobutanoate -> S-Adenosyl-L-methionine + 8-Amino-7-oxononanoate  (cytosol)

5. Biotinyl-5'-AMP:apo-[carboxylase] ligase (AMP-forming), EC 6.3.4.9, 6.3.4.10, 6.3.4.11, 6.3.4.15
   Biotinyl-5-AMP + Apo-[carboxylase] -> AMP + Holo-[carboxylase]  (cytosol)